Propanoate metabolism in Lacticaseibacillus paracasei
Subsystem of Lactobacillus paracasei strain LC-Ikematsu (Tjmoutinho/Lactobacillus), a genome-scale metabolic model of Lacticaseibacillus paracasei. It holds 8 reactions and 11 genes.
The model file names no subsystems; reactions are grouped by the subsystem or pathway that their identifiers have in BiGG, VMH, KEGG or MetaCyc, so a group may be only a fragment of its pathway.

- Pyruvate + D-methylmalonyl-CoA <=> Oxaloacetate + Propionyl-CoA in the cytosol. (S)-2-Methyl-3-oxopropanoyl-CoA:pyruvate carboxyltransferase (EC 2.1.3.1), encoded by 1597__SBML_DOT5SBML_DOT__peg_._67.
- Pyruvate + Malonyl-CoA <=> Acetyl-CoA + Oxaloacetate in the cytosol. Malonyl-CoA:pyruvate carboxytransferase (EC 2.1.3.1), encoded by 1597__SBML_DOT5SBML_DOT__peg_._67.
- CoA + 2-Oxobutyrate <=> Formate + Propionyl-CoA in the cytosol. propanoyl-CoA:formate C-propanoyltransferase (EC 2.3.1.-, 2.3.1.54), encoded by 1597__SBML_DOT5SBML_DOT__peg_._21.
- Phosphate + Propionyl-CoA <=> CoA + Propionyl phosphate in the cytosol. propanoyl-CoA:phosphate propanoyltransferase (EC 2.3.1.-, 2.3.1.222, 2.3.1.8), encoded by 1597__SBML_DOT5SBML_DOT__peg_._1743.
- ATP + Propionate <=> ADP + Propionyl phosphate in the cytosol. ATP:propanoate phosphotransferase (EC 2.7.2.1, 2.7.2.15), encoded by 1597__SBML_DOT5SBML_DOT__peg_._1530 or 1597__SBML_DOT5SBML_DOT__peg_._1692.
- NADP + CoA + 3-Oxopropanoate <=> NADPH + H+ + Malonyl-CoA in the cytosol. 3-oxopropanoate:NADP+ oxidoreductase (CoA-malonylating) (EC 1.2.1.-, 1.2.1.18, 1.2.1.75), encoded by 1597__SBML_DOT5SBML_DOT__peg_._2591.
- H2O + D-methylmalonyl-CoA <=> CoA + H+ + Methylmalonate in the cytosol. (S)-Methylmalonyl-CoA hydrolase (EC 3.1.2.17), encoded by 1597__SBML_DOT5SBML_DOT__peg_._2347.
- NAD + 2-Hydroxybutyrate <=> NADH + H+ + 2-Oxobutyrate in the cytosol. 2-Hydroxybutyrate:NAD+ oxidoreductase (EC 1.1.1.27), encoded by 1597__SBML_DOT5SBML_DOT__peg_._1035 or 1597__SBML_DOT5SBML_DOT__peg_._1091 or 1597__SBML_DOT5SBML_DOT__peg_._1283 or 1597__SBML_DOT5SBML_DOT__peg_._395.